Pathway: Pyrimidine metabolism - Francisella orientalis LADL 07-285A
KEGG pathway fnl00240
Organism: Francisella orientalis LADL 07-285A (Prokaryotes > Bacteria > other Gammaproteobacteria > Francisella)
Genes are placed on KEGG's reference pathway by orthology. The organism may not use every step.
Class: Metabolism > Nucleotide metabolism

Pyrimidine deoxyribonucleotide biosynthesis, UDP => dTTP (module M00938, complete in this genome)
(1) UDP => dUDP. dUDP + Thioredoxin disulfide + H2O <=> Thioredoxin + UDP (R02018, EC 1.17.4.1). Catalysed by ribonucleoside-diphosphate reductase alpha chain: M973_06155; ribonucleoside-diphosphate reductase beta chain: M973_06160.
(2) dUDP <=> dUTP. ATP + dUDP <=> ADP + dUTP (R02331, EC 2.7.4.6). Catalysed by nucleoside-diphosphate kinase: M973_01735.
(3) dUTP => dUMP. dUTP + H2O <=> dUMP + Diphosphate (R02100, EC 3.6.1.23). Catalysed by dUTP diphosphatase: M973_01500.
(4) dUMP => dTMP. dUMP + 5,10-Methylenetetrahydrofolate <=> Dihydrofolate + dTMP (R02101, EC 2.1.1.45). Catalysed by thymidylate synthase: M973_07210.
(5) dTMP => dTDP. ATP + dTMP <=> ADP + dTDP (R02094, EC 2.7.4.9). Catalysed by dTMP kinase: M973_09360.
(6) dTDP <=> dTTP. ATP + dTDP <=> ADP + dTTP (R02093, EC 2.7.4.6). Catalysed by nucleoside-diphosphate kinase: M973_01735.

Pyrimidine ribonucleotide biosynthesis, UMP => UDP/UTP,CDP/CTP (module M00052, complete in this genome)
(1) UMP <=> UDP. ATP + UMP <=> ADP + UDP (R00158, EC 2.7.4.22). Catalysed by uridylate kinase: pyrH (M973_01480).
(2) UDP <=> UTP. ATP + UDP <=> ADP + UTP (R00156, EC 2.7.4.6). Catalysed by nucleoside-diphosphate kinase: M973_01735.
(3) UTP => CTP. ATP + UTP + Ammonia <=> ADP + Orthophosphate + CTP (R00571, EC 6.3.4.2). Catalysed by CTP synthase: pyrG (M973_01730). Alternatively: ATP + UTP + L-Glutamine + H2O <=> ADP + Orthophosphate + CTP + L-Glutamate (R00573, EC 6.3.4.2). Catalysed by CTP synthase: pyrG.
(4) CTP <=> CDP. ATP + CDP <=> ADP + CTP (R00570, EC 2.7.4.6). Catalysed by nucleoside-diphosphate kinase: M973_01735.

Deoxyribonucleotide biosynthesis, ADP/GDP/CDP/UDP => dATP/dGTP/dCTP/dUTP (module M00053, complete in this genome)
(1) ADP => dADP. dADP + Thioredoxin disulfide + H2O <=> Thioredoxin + ADP (R02017, EC 1.17.4.1). Catalysed by ribonucleoside-diphosphate reductase alpha chain: M973_06155; ribonucleoside-diphosphate reductase beta chain: M973_06160.
(2) dADP => dATP. ATP + dADP <=> ADP + dATP (R01137, EC 2.7.4.6). Catalysed by nucleoside-diphosphate kinase: M973_01735.
(3) New starting compound: GDP => dGDP. dGDP + Thioredoxin disulfide + H2O <=> GDP + Thioredoxin (R02019, EC 1.17.4.1). Catalysed by ribonucleoside-diphosphate reductase alpha chain: M973_06155; ribonucleoside-diphosphate reductase beta chain: M973_06160.
(4) dGDP => dGTP. ATP + dGDP <=> ADP + dGTP (R01857, EC 2.7.4.6). Catalysed by nucleoside-diphosphate kinase: M973_01735.
(5) New starting compound: CDP => dCDP. dCDP + Thioredoxin disulfide + H2O <=> Thioredoxin + CDP (R02024, EC 1.17.4.1). Catalysed by ribonucleoside-diphosphate reductase alpha chain: M973_06155; ribonucleoside-diphosphate reductase beta chain: M973_06160.
(6) dCDP <=> dCTP. ATP + dCDP <=> ADP + dCTP (R02326, EC 2.7.4.6). Catalysed by nucleoside-diphosphate kinase: M973_01735.
(7) New starting compound: UDP => dUDP. Reaction R02018 (M973_06155, M973_06160), as in step 1 of module M00938.
(8) dUDP <=> dUTP. Reaction R02331 (M973_01735), as in step 2 of module M00938.

De novo pyrimidine biosynthesis, glutamine (+ PRPP) => UMP (module M00051, partly present)
(1) L-Glutamine => Carbamoyl phosphate. 2 ATP + L-Glutamine + HCO3- + H2O <=> 2 ADP + Orthophosphate + L-Glutamate + Carbamoyl phosphate (R00575, EC 6.3.5.5). Catalysed by carbamoyl-phosphate synthase large subunit: M973_00440; carbamoyl-phosphate synthase small subunit: M973_00445.
(2) Carbamoyl phosphate => N-Carbamoyl-L-aspartate. Carbamoyl phosphate + L-Aspartate <=> Orthophosphate + N-Carbamoyl-L-aspartate (R01397, EC 2.1.3.2). Catalysed by aspartate carbamoyltransferase catalytic subunit: M973_00435.
(3) N-Carbamoyl-L-aspartate <=> (S)-Dihydroorotate. (S)-Dihydroorotate + H2O <=> N-Carbamoyl-L-aspartate (R01993, EC 3.5.2.3). Catalysed by dihydroorotase: M973_00465.
(4) (S)-Dihydroorotate <=> Orotate. (S)-Dihydroorotate + Quinone <=> Orotate + Hydroquinone (R01868, EC 1.3.5.2). Catalysed by dihydroorotate dehydrogenase: M973_00550.
(5) Orotate + 5-Phospho-alpha-D-ribose 1-diphosphate <=> Orotidine 5'-phosphate. Orotidine 5'-phosphate + Diphosphate <=> Orotate + 5-Phospho-alpha-D-ribose 1-diphosphate (R01870, EC 2.4.2.10). Catalysed by orotate phosphoribosyltransferase: pyrE (M973_03140).
(6) Orotidine 5'-phosphate => UMP. Orotidine 5'-phosphate <=> UMP + CO2 (R00965, EC 4.1.1.23). Catalysed by orotidine-5'-phosphate decarboxylase: M973_00545.

Further reactions
* Uridine => UMP. ATP + Uridine <=> ADP + UMP (R00964, EC 2.7.1.48). Catalysed by uridine kinase: M973_03595.
* Uridine => UMP. UTP + Uridine <=> UDP + UMP (R00967). Catalysed by uridine kinase: M973_03595.
* Uridine => UMP. GTP + Uridine <=> GDP + UMP (R00968, EC 2.7.1.48). Catalysed by uridine kinase: M973_03595.
* Uridine => UMP. ITP + Uridine <=> IDP + UMP (R00970). Catalysed by uridine kinase: M973_03595.
* Uridine <=> Uracil. Uridine + Orthophosphate <=> Uracil + alpha-D-Ribose 1-phosphate (R01876, EC 2.4.2.3). Catalysed by uridine phosphorylase: M973_03875.
* Uridine => UMP. dGTP + Uridine <=> dGDP + UMP (R01880). Catalysed by uridine kinase: M973_03595.
* Uridine => UMP. dTTP + Uridine <=> dTDP + UMP (R02097). Catalysed by uridine kinase: M973_03595.
* Uridine => UMP. dCTP + Uridine <=> dCDP + UMP (R02327). Catalysed by uridine kinase: M973_03595.
* Uridine => UMP. dUTP + Uridine <=> dUDP + UMP (R02332). Catalysed by uridine kinase: M973_03595.
* dUMP => dUDP. ATP + dUMP <=> ADP + dUDP (R02098, EC 2.7.4.9). Catalysed by dTMP kinase: M973_09360.
* Deoxyuridine => dUMP. ATP + Deoxyuridine <=> ADP + dUMP (R02099, EC 2.7.1.21). Catalysed by thymidine kinase: M973_06415.
* Deoxyuridine <=> Uracil. Deoxyuridine + Orthophosphate <=> Uracil + 2-Deoxy-D-ribose 1-phosphate (R02484, EC 2.4.2.3). Catalysed by uridine phosphorylase: M973_03875.
* Thymidine => dTMP. ATP + Thymidine <=> ADP + dTMP (R01567, EC 2.7.1.21). Catalysed by thymidine kinase: M973_06415.
* Cytidine => CMP. ATP + Cytidine <=> ADP + CMP (R00513, EC 2.7.1.48). Catalysed by uridine kinase: M973_03595.
* Cytidine => CMP. UTP + Cytidine <=> UDP + CMP (R00516). Catalysed by uridine kinase: M973_03595.
* CMP <=> CDP. ATP + CMP <=> ADP + CDP (R00512, EC 2.7.4.25). Catalysed by CMP/dCMP kinase: cmk (M973_04930).
* dCMP <=> dCDP. ATP + dCMP <=> ADP + dCDP (R01665, EC 2.7.4.25). Catalysed by CMP/dCMP kinase: cmk.
* 2'-Deoxy-5-hydroxymethylcytidine-5'-diphosphate => 2'-Deoxy-5-hydroxymethylcytidine-5'-triphosphate. 2'-Deoxy-5-hydroxymethylcytidine-5'-diphosphate + ATP <=> 2'-Deoxy-5-hydroxymethylcytidine-5'-triphosphate + ADP (R00139, EC 2.7.4.6). Catalysed by nucleoside-diphosphate kinase: M973_01735.
* Deoxycytidine => Deoxyuridine. Deoxycytidine + H2O <=> Deoxyuridine + Ammonia (R02485, EC 3.5.4.5). Catalysed by cytidine deaminase: M973_03870.
* dCTP => dUTP. dCTP + H2O <=> dUTP + Ammonia (R02325, EC 3.5.4.13). Catalysed by dCTP deaminase: M973_05500.
* Cytidine => CMP. GTP + Cytidine <=> GDP + CMP (R00517, EC 2.7.1.48). Catalysed by uridine kinase: M973_03595.
* Cytidine => CMP. dATP + Cytidine <=> dADP + CMP (R01548). Catalysed by uridine kinase: M973_03595.
* Cytidine => Uridine. Cytidine + H2O <=> Uridine + Ammonia (R01878, EC 3.5.4.5). Catalysed by cytidine deaminase: M973_03870.
* Cytidine => CMP. dGTP + Cytidine <=> dGDP + CMP (R02091). Catalysed by uridine kinase: M973_03595.
* Cytidine => CMP. dCTP + Cytidine <=> dCDP + CMP (R02371). Catalysed by uridine kinase: M973_03595.
* Cytidine => CMP. dUTP + Cytidine <=> dUDP + CMP (R02372). Catalysed by uridine kinase: M973_03595.

Modules complete in this genome
* Pyrimidine ribonucleotide biosynthesis, UMP => UDP/UTP,CDP/CTP (M00052)
* Deoxyribonucleotide biosynthesis, ADP/GDP/CDP/UDP => dATP/dGTP/dCTP/dUTP (M00053)
* Pyrimidine deoxyribonucleotide biosynthesis, UDP => dTTP (M00938)
